SRR9222392.asm1 (Gibbons-Lab/2021_microbiome_course_data): genome-scale metabolic model of an organism or community that the file does not name
File SRR9222392.asm1.xml.gz in the GitHub repository Gibbons-Lab/2021_microbiome_course_data.
Description: This model was built with CarveMe version 1.5.1

The model has 2340 reactions, 1435 metabolites and 717 genes. Metabolites by compartment: cytosol 903, extracellular space 288, periplasm 244.
The model file names no subsystems; reactions are grouped by the subsystem or pathway that their identifiers have in BiGG, VMH, KEGG or MetaCyc, so a group may be only a fragment of its pathway.

Subsystems (reactions, genes):
- Exchange and demand reactions: 286, 0
- Transport: 184, 166
- Transport, Inner Membrane: 183, 123
- Alternate Carbon Metabolism: 118, 101
- Nucleotide Salvage Pathway: 117, 59
- Glycerophospholipid metabolism: 107, 21
- Cofactor and Prosthetic Group Biosynthesis: 100, 87
- Transport, Outer Membrane Porin: 79, 7
- Transport, extracellular: 56, 45
- Nucleotide Metabolism: 51, 22
- Inorganic Ion Transport and Metabolism: 49, 60
- Amino Acid Metabolism: 37, 17
- Reactions with no subsystem: 35, 24
- Arginine and proline metabolism: 35, 24
- Cell Envelope Biosynthesis: 34, 27
- Transport, Outer Membrane: 32, 0
- Glycolysis / Gluconeogenesis: 30, 46
- Purine and Pyrimidine Biosynthesis: 29, 29
- Murein Recycling: 26, 23
- Valine, leucine, and isoleucine metabolism: 21, 10
- PHAs Metabolism: 21, 1
- Oxidative Phosphorylation: 20, 23
- Transport, ABC system: 19, 10
- Cofactor and Prosthetic Group Metabolism: 19, 24
- Methionine Metabolism: 18, 15
- Tyrosine, Tryptophan, and Phenylalanine Metabolism: 17, 14
- Carbohydrates and related molecules: 16, 10
- Threonine and Lysine Metabolism: 16, 21
- Cysteine Metabolism: 15, 16
- Pyruvate metabolism: 14, 22
- Nitrogen metabolism: 14, 8
- Pentose phosphate pathway: 14, 15
- Nucleotides and nucleic acids: 13, 9
- Starch and sucrose metabolism: 13, 15
- Folate Metabolism: 13, 12
- Alternate Carbon and Nitrogen source, Dipeptide Metabolism: 13, 1
- Butanoate metabolism: 12, 10
- Secondary transporters: 12, 14
- Amino acids and related molecules: 12, 7
- Purine metabolism: 12, 10
- ATP-driven transport: 12, 15
- Fatty Acid Metabolism: 12, 3
- Glycine and Serine Metabolism: 11, 13
- Histidine metabolism: 11, 5
- Carbohydrate Metabolism: 10, 9
- Xenobiotic tolerance: 10, 1
- Murein Biosynthesis: 10, 8
- Fructose and mannose metabolism: 9, 6
- Citric Acid Cycle: 9, 10
- Lipid Metabolism: 9, 5
- Vitamins and Cofactor Biosynthesis: 8, 5
- Alanine and Aspartate Metabolism: 8, 14
- Transport of unknown mechanism: 8, 1
- Pyrimidine metabolism: 8, 7
- Metabolite Repair: 8, 1
- Membrane Lipid Metabolism: 7, 7
- Alternate Carbon and Nitrogen source, Amines and Polyamines Metabolism: 7, 2
- Galactose metabolism: 7, 8
- Folate biosynthesis: 7, 4
- Glutamate metabolism: 7, 13
- Glycine, serine and threonine metabolism: 6, 6
- Aromatic Compound degradation: 6, 3
- Polyprenyl Metabolism: 6, 3
- Iron uptake and metabolism: 6, 6
- Mannan Metabolism: 6, 0
- Methylglyoxal Metabolism: 5, 10
- Nucleotides: 5, 2
- Lysine metabolism: 5, 2
- PEP-dependent transporter: 5, 9
- Glyoxylate and dicarboxylate metabolism: 5, 6
- Pyrimidine catabolism: 5, 2
- NAD Metabolism: 5, 4
- Fatty acid activation: 5, 1
- Terpenoid backbone biosynthesis: 5, 4
- Valine, leucine and isoleucine degradation: 5, 2
- Other Amino Acid Metabolism: 4, 3
- Selenoamino acid metabolism: 4, 2
- Lysine biosynthesis: 4, 5
- Redox Metabolism: 4, 4
- Alginate biosynthesis: 4, 1
- Oxidoreduction of electron transfer metabolites: 4, 6
- Membrane bioenergetics: 4, 5
- Fatty acid synthesis: 4, 6
- Xylan Metabolism: 4, 1
- Anaplerotic Reactions: 4, 4
- Central Metabolism: 3, 2
- Pantothenate and CoA biosynthesis: 3, 1
- Alanine, aspartate and glutamate metabolism: 3, 2
- Energy Production and Conversion: 3, 3
- Riboflavin metabolism: 3, 4
- Purine metabolism (De novo): 3, 4
- Stickland Reaction: 3, 2
- Vitamin B12 and protoheme metabolism: 3, 3
- Sulfur metabolism: 3, 2
- Phenylalanine, tyrosine and tryptophan biosynthesis: 3, 2
- Transport, solvent extrusion: 3, 1
- Lipids: 3, 5
- TCA cycle: 3, 3
- Glyoxylate Metabolism: 3, 3
- Thiamine metabolism: 3, 1
- Cell Wall/Membrane/Envelope Metabolism: 3, 3
- Glycerolipid metabolism: 2, 5
- Tryptophan metabolism: 2, 4
- Ubiquinone and other terpenoid-quinone biosynthesis: 2, 2
- ROS Detoxification: 2, 2
- One carbon pool by folate: 2, 3
- Alternate Carbon, Ascorbate and Aldarate Metabolism: 2, 1
- Phosphate and sulfur: 2, 0
- Glucan Metabolism: 2, 1
- Glutathione metabolism: 2, 3
- Nitrite metabolism: 2, 2
- Nicotinate and nicotinamide metabolism: 2, 1
- Channel-type facilitator: 2, 6
- Biomass and maintenance functions: 2, 2
- Vitamin B6 metabolism: 2, 1
- Phenylalanine metabolism: 2, 1
- Phosphonate and phosphate metabolism: 2, 2
- Inorganic polyphosphates metabolism: 2, 1
- Glycogen and sucrose metabolism: 2, 2
- Aminosugar metabolism: 2, 3
- 1 2 Propanediol Catabolism: 1, 0
- Alternate Carbon: 1, 1
- Aromatic Acid Breakdown: 1, 1
- Cofactor and Prosthetic Group Biosynthesis, Thiamine Metabolism: 1, 0
- Aminosugars metabolism: 1, 2
- Vitamins & Cofactor Biosynthesis: 1, 0
- aminophosphonate metabolism: 1, 0
- Coenzymes and prosthetic groups: 1, 1
- IMP Biosynthesis: 1, 2
- Lysine degradation: 1, 0
- Cofactor and Prosthetic Group Biosynthesis, Pantothenate and CoA Biosynthesis: 1, 1
- Pentose and glucuronate interconversions: 1, 2
- Urea cycle/amino group metabolism: 1, 1
- Cell Envelope Biosynthesis, Cellulose Metabolism: 1, 1
- Alternate Carbon and Nitrogen source, Nucleotide Metabolism: 1, 0
- Other function: 1, 1
- Carbon metabolism: 1, 0
- Pyrimidine Biosynthesis: 1, 1
- Methionine Salvage: 1, 0
- Fatty Acid Degradation: 1, 1
- Methane metabolism: 1, 4
- Cholesterol metabolism: 1, 4
- Hydrogen production: 1, 3
- Teichoic acid biosynthesis: 1, 2
- Sulfite metabolism: 1, 0
- Citrate cycle (TCA cycle): 1, 1
- Fatty acid elongation: 1, 5
- Laminarine Metabolism: 1, 1
- Photosynthesis: 1, 1
- Propanoate metabolism: 1, 0
- beta-Alanine metabolism: 1, 1
- Respiratory chain: 1, 1
- Other: 1, 0
- ORN transport: 1, 1
- Porphyrin and chlorophyll metabolism: 1, 1
- Aromatic Compounds Degradation, Phenylacetyl CoA Catabolom: 1, 0
- Aromatic Compounds Degradation, Homogentisate pathway: 1, 0
- CoA Biosynthesis: 1, 1
- Translation: 1, 2
- Raffinose Metabolism: 1, 2
- Alternate Carbon source: 1, 1
- Thiamin Biosynthesis: 1, 1
- Amino sugar and nucleotide sugar metabolism: 1, 1
- Peptidoglycan Metabolism: 1, 1

Biomass reaction Biomass reaction: 0.000223 10-Formyltetrahydrofolate + 0.513689 L-Alanine + 0.000223 S-Adenosyl-L-methionine + 0.295792 L-Arginine + 0.241055 L-Asparagine + 0.241055 L-Aspartate + 54.1248 ATP + 0.005205 Calcium + 0.005205 Chloride + 0.000576 Coenzyme A + 0.0001 Co2+ + 0.133508 CTP + 0.000709 Copper + 0.09158 L-Cysteine + 0.026166 DATP + 0.027017 DCTP + 0.027017 DGTP + 0.026166 DTTP + 0.000223 Flavin adenine dinucleotide oxidized + 0.006715 Fe2+ + 0.007808 Iron (Fe3+) + 0.26316 L-Glutamine + 0.26316 L-Glutamate + 0.612638 Glycine + 0.215096 GTP + 48.6015 H2O + 0.094738 L-Histidine + 0.290529 L-Isoleucine + 0.195193 Potassium + 0.450531 L-Leucine + 0.343161 L-Lysine + 0.153686 L-Methionine + 0.008675 Magnesium + 0.000223 5,10-Methylenetetrahydrofolate + 0.000691 Manganese + 0.0001 Menaquinol 8 + 0.001831 Nicotinamide adenine dinucleotide + 0.000447 Nicotinamide adenine dinucleotide phosphate + 0.185265 L-Phenylalanine + 0.221055 L-Proline + 0.000223 Pyridoxal 5'-phosphate + 0.000223 Riboflavin C17H20N4O6 + 0.215792 L-Serine + 0.004338 Sulfate + 0.000223 5,6,7,8-Tetrahydrofolate + 0.000223 Thiamine diphosphate + 0.253687 L-Threonine + 0.056843 L-Tryptophan + 0.137896 L-Tyrosine + 0.1 Undecaprenyl-diphospho-N-acetylmuramoyl-(N-acetylglucosamine)-L-ala-D-glu-meso-2,6-diaminopimeloyl-D-ala-D-ala + 0.144104 UTP + 0.423162 L-Valine + 0.000341 Zinc => 53.95 ADP + 53.95 H+ + 53.9457 Phosphate + 0.773903 Diphosphate